A KEGG organism pathway
Organism: Caulobacter sp. ErkDOM-YI (Prokaryotes > Bacteria > Alphaproteobacteria > Caulobacter)
Genes are placed on KEGG's reference pathway by orthology. The organism may not use every step.
Only part of this genome's gene assignments is listed here.

## Reactions
- L-Methionine => S-Adenosyl-L-methionine. Orthophosphate + Diphosphate + S-Adenosyl-L-methionine <=> ATP + L-Methionine + H2O (R00177, EC 2.5.1.6). Catalysed by S-adenosylmethionine synthetase: metK (ACN2C6_18480).

Name of this pathway: Biosynthesis of various plant secondary metabolites - Caulobacter sp. ErkDOM-YI
KEGG pathway caue00999
Class: Metabolism > Biosynthesis of other secondary metabolites
